Glycolysis / Gluconeogenesis in an organism or community that the file does not name
Subsystem of bin15.fa_assembly.RAST.mdl (vicru93/Community-scale-metabolic-modelling-in-AD), a genome-scale metabolic model of an organism or community that the file does not name. It holds 11 reactions and 24 genes.
The model file names no subsystems; reactions are grouped by the subsystem or pathway that their identifiers have in BiGG, VMH, KEGG or MetaCyc, so a group may be only a fragment of its pathway.

- NAD + Phosphate + Glyceraldehyde3-phosphate <-> NADH + H+ + 1,3-Bisphospho-D-glycerate in the cytosol. D-Glyceraldehyde-3-phosphate:NAD+ oxidoreductase(phosphorylating) (EC 1.2.1.59, 1.2.1.12), encoded by bin15.fa_assembly.RAST.CDS.588_mRNA and bin15.fa_assembly.RAST.CDS.588.
- ATP + 3-Phosphoglycerate <-> ADP + 1,3-Bisphospho-D-glycerate in the cytosol. ATP:3-phospho-D-glycerate 1-phosphotransferase (EC 2.7.2.3), encoded by bin15.fa_assembly.RAST.CDS.988_mRNA and bin15.fa_assembly.RAST.CDS.587_mRNA and bin15.fa_assembly.RAST.CDS.587 and bin15.fa_assembly.RAST.CDS.988.
- 2-Phospho-D-glycerate <-> 3-Phosphoglycerate in the cytosol. 2-Phospho-D-glycerate 2,3-phosphomutase (EC 5.4.2.11, 5.4.2.1, 5.4.2.12), encoded by bin15.fa_assembly.RAST.CDS.890_mRNA and bin15.fa_assembly.RAST.CDS.890.
- 2-Phospho-D-glycerate <-> H2O + Phosphoenolpyruvate in the cytosol. 2-phospho-D-glycerate hydro-lyase (phosphoenolpyruvate-forming) (EC 4.2.1.11), encoded by bin15.fa_assembly.RAST.CDS.891 and bin15.fa_assembly.RAST.CDS.891_mRNA.
- ADP + Phosphoenolpyruvate + H+ -> ATP + Pyruvate in the cytosol. ATP:pyruvate 2-O-phosphotransferase (EC 2.7.1.40), encoded by bin15.fa_assembly.RAST.CDS.1370.
- Pyruvate + TPP + H+ -> CO2 + 2-Hydroxyethyl-ThPP in the cytosol. pyruvate:thiamin diphosphate acetaldehydetransferase (decarboxylating) (EC 2.2.1.6, 4.1.1.1, 1.2.4.1), encoded by (bin15.fa_assembly.RAST.CDS.1363 and bin15.fa_assembly.RAST.CDS.1226 and bin15.fa_assembly.RAST.CDS.1227 and bin15.fa_assembly.RAST.CDS.1227_mRNA and bin15.fa_assembly.RAST.CDS.1226_mRNA) or (bin15.fa_assembly.RAST.CDS.349_mRNA and bin15.fa_assembly.RAST.CDS.349) or (bin15.fa_assembly.RAST.CDS.348 and bin15.fa_assembly.RAST.CDS.348_mRNA).
- Lipoamide + 2-Hydroxyethyl-ThPP -> TPP + S-Acetyldihydrolipoamide in the cytosol. 2-(alpha-Hydroxyethyl)thiamine diphosphate:lipoamide (EC 1.2.4.1), encoded by bin15.fa_assembly.RAST.CDS.1226 and bin15.fa_assembly.RAST.CDS.1227_mRNA and bin15.fa_assembly.RAST.CDS.1226_mRNA and bin15.fa_assembly.RAST.CDS.1227.
- CoA + S-Acetyldihydrolipoamide -> Acetyl-CoA + Dihydrolipoamide in the cytosol. acetyl-CoA:enzyme N6-(dihydrolipoyl)lysine S-acetyltransferase (EC 2.3.1.12), encoded by bin15.fa_assembly.RAST.CDS.1225 and bin15.fa_assembly.RAST.CDS.1225_mRNA.
- 2-Hydroxyethyl-ThPP -> TPP + Acetaldehyde in the cytosol. rxn00544 (EC 4.1.1.1), encoded by bin15.fa_assembly.RAST.CDS.1363.
- H2O + NADP + Acetaldehyde -> NADPH + Acetate + 2 H+ in the cytosol. Acetaldehyde:NADP+ oxidoreductase (EC 1.2.1.5, 1.2.1.4, 1.2.1.3), encoded by bin15.fa_assembly.RAST.CDS.67_mRNA and bin15.fa_assembly.RAST.CDS.67.
- D-glucose-6-phosphate -> D-fructose-6-phosphate in the cytosol. D-glucose-6-phosphate aldose-ketose-isomerase (EC 5.3.1.9), no gene assigned.

Genes: bin15.fa_assembly.RAST.CDS.1226, bin15.fa_assembly.RAST.CDS.1227_mRNA, bin15.fa_assembly.RAST.CDS.1226_mRNA, bin15.fa_assembly.RAST.CDS.1227, bin15.fa_assembly.RAST.CDS.1363, bin15.fa_assembly.RAST.CDS.1370, bin15.fa_assembly.RAST.CDS.588_mRNA, bin15.fa_assembly.RAST.CDS.588, bin15.fa_assembly.RAST.CDS.1225, bin15.fa_assembly.RAST.CDS.1225_mRNA, bin15.fa_assembly.RAST.CDS.988_mRNA, bin15.fa_assembly.RAST.CDS.587_mRNA, bin15.fa_assembly.RAST.CDS.587, bin15.fa_assembly.RAST.CDS.988, bin15.fa_assembly.RAST.CDS.890_mRNA, bin15.fa_assembly.RAST.CDS.890, bin15.fa_assembly.RAST.CDS.349_mRNA, bin15.fa_assembly.RAST.CDS.349, bin15.fa_assembly.RAST.CDS.348, bin15.fa_assembly.RAST.CDS.348_mRNA, bin15.fa_assembly.RAST.CDS.891, bin15.fa_assembly.RAST.CDS.891_mRNA, bin15.fa_assembly.RAST.CDS.67_mRNA, bin15.fa_assembly.RAST.CDS.67